Nucleotide excision repair - Cutibacterium acnes 6609
KEGG pathway pcn03420
Organism: Cutibacterium acnes 6609 (Prokaryotes > Bacteria > Actinomycetota > Cutibacterium)
Projected from a reference pathway through KEGG orthologs, so not all of it need apply to this organism.
Class: Genetic Information Processing > Replication and repair

## Genes
- TIB1ST10_02790: transcription-repair coupling factor [K03723; EC 5.6.2.4]
- uvrA (TIB1ST10_04170): excinuclease ABC subunit [K03701]
- TIB1ST10_04150: excinuclease ABC subunit
- uvrC (TIB1ST10_04195): excinuclease ABC subunit [K03703]
